Pyrimidine metabolism in Alcaligenes faecalis
Subsystem of KBase model GCF_000967305.2, a genome-scale metabolic model of Alcaligenes faecalis. It holds 36 reactions and 31 genes.
The model file names no subsystems; reactions are grouped by the subsystem or pathway that their identifiers have in BiGG, VMH, KEGG or MetaCyc, so a group may be only a fragment of its pathway.

reaction | equation | compartment | EC | gene rule | PMID
ATP:CMP phosphotransferase | ATP + CMP + H+ <-> ADP + CDP | cytosol | 2.7.4.14, 2.7.4.25 | cmk | -
2'-Deoxycytidine diphosphate:oxidized-thioredoxin 2'-oxidoreductase | CDP + trdrd -> H2O + dCDP + trdox | cytosol | 1.17.4.1 | nrdB or nrdA | -
ATP:dCDP phosphotransferase | ATP + dCDP <-> ADP + dCTP | cytosol | 2.7.4.6 | ndk | -
dCTP aminohydrolase | H2O + H+ + dCTP -> NH3 + dUTP | cytosol | 3.5.4.13 | dcd | -
ATP:dUDP phosphotransferase | ATP + dUDP <-> ADP + dUTP | cytosol | 2.7.4.6 | ndk | -
dUTP nucleotidohydrolase | H2O + dUTP -> PPi + 2 H+ + dUMP | cytosol | 3.6.1.19, 3.6.1.23 | dut | -
2'-Deoxyuridine 5'-monophosphate phosphohydrolase | H2O + dUMP -> Phosphate + Deoxyuridine | cytosol | 3.1.3.5 | UZ73_RS10435 or surE | -
5,10-Methylenetetrahydrofolate:dUMP C-methyltransferase | 5-10-Methylenetetrahydrofolate + dUMP -> dTMP + Dihydrofolate | cytosol | 2.1.1.45 | UZ73_RS07890 | -
Thymidylate 5'-phosphohydrolase | H2O + dTMP -> Phosphate + Thymidine | cytosol | 3.1.3.35, 3.1.3.5 | UZ73_RS10435 | -
ATP:dTMP phosphotransferase | ATP + H+ + dTMP -> ADP + dTDP | cytosol | 2.7.4.12, 2.7.4.13, 2.7.4.9 | - | -
ATP:dTDP phosphotransferase | ATP + dTDP <-> ADP + TTP | cytosol | 2.7.4.6 | ndk | -
ATP:dCMP phosphotransferase | ATP + H+ + dCMP <-> ADP + dCDP | cytosol | 2.7.4.14, 2.7.4.25 | cmk | -
NADPH:oxidized-thioredoxin oxidoreductase | NADPH + H+ + trdox <-> NADP + trdrd | cytosol | 1.6.4.5, 1.8.1.9 | UZ73_RS03840 and UZ73_RS02550 and trxB | -
2'-Deoxyuridine 5'-triphosphate:oxydized-thioredoxin 2'-oxidoreductase | CTP + trdrd -> H2O + dCTP + trdox | cytosol | 1.17.4.2 | UZ73_RS09290 | -
2'-Deoxyuridine 5'-triphosphate:oxydized-thioredoxin 2'-oxidoreductase | UTP + trdrd -> H2O + dUTP + trdox | cytosol | 1.17.4.2 | UZ73_RS09290 | -
2'-Deoxyuridine 5'-diphosphate:oxidized-thioredoxin 2'-oxidoreductase | UDP + trdrd -> H2O + dUDP + trdox | cytosol | 1.17.4.1 | nrdB or nrdA | -
ATP:CDP phosphotransferase | ATP + CDP <-> ADP + CTP | cytosol | 2.7.4.6 | ndk | -
UTP:ammonia ligase(ADP-forming) | ATP + NH3 + UTP <-> ADP + Phosphate + CTP + 2 H+ | cytosol | 6.3.4.2 | UZ73_RS03165 | -
CTP aminohydrolase | H2O + CTP + H+ -> NH3 + UTP | cytosol | 3.5.4.13 | dcd | -
UTP:L-glutamine amido-ligase (ADP-forming) | H2O + ATP + L-Glutamine + UTP -> ADP + Phosphate + L-Glutamate + CTP + 2 H+ | cytosol | 6.3.4.2 | UZ73_RS03165 | -
ATP:UDP phosphotransferase | ATP + UDP <-> ADP + UTP | cytosol | 2.7.4.6 | ndk | -
N-Carbamoyl-beta-alanine amidohydrolase | H2O + 2 H+ + 3-Ureidopropanoate -> CO2 + NH3 + beta-Alanine | cytosol | 3.5.1.6 | UZ73_RS18210 | -
2'-Deoxycytidine 5'-monophosphate phosphohydrolase | H2O + dCMP -> Phosphate + Deoxycytidine | cytosol | 3.1.3.-, 3.1.3.5 | UZ73_RS10435 | -
Orotidine-5'-phosphate:diphosphate phospho-alpha-D-ribosyl-transferase | PRPP + Orotate -> PPi + H+ + Orotidylic acid | cytosol | 2.4.2.10 | pyrE | -
orotidine-5'-phosphate carboxy-lyase (UMP-forming) | H+ + Orotidylic acid -> CO2 + UMP | cytosol | 4.1.1.23 | pyrF | -
Uridine 5'-monophosphate phosphohydrolase | H2O + UMP -> Phosphate + Uridine | cytosol | 3.1.3.5 | UZ73_RS10435 | -
ATP:UMP phosphotransferase | ATP + H+ + UMP -> ADP + UDP | cytosol | 2.7.4.14, 2.7.4.22, 2.7.4.4 | - | -
(S)-Dihydroorotate amidohydrolase | H2O + S-Dihydroorotate <-> H+ + N-Carbamoyl-L-aspartate | cytosol | 3.5.2.3 | UZ73_RS17205 and pyrC | -
Cytidine-5'-monophosphate phosphohydrolase | H2O + CMP -> Phosphate + Cytidine | cytosol | 3.1.3.5, 3.1.3.91 | UZ73_RS10435 | -
ITP:cytidine 5'-phosphotransferase | ITP + Cytidine <-> CMP + H+ + IDP | cytosol | 2.7.1.48 | cmk | -
uracil hydro-lyase (adding D-ribose 5-phosphate;pseudouridine-5'-phosphate-forming) | Uracil + ribose-5-phosphate -> H2O + Pseudouridine 5'-phosphate | cytosol | 3.2.-.-, 4.2.1.70 | (truA and truB and UZ73_RS00755) or (UZ73_RS05285 and UZ73_RS10715 and rluB and UZ73_RS03385) | -
UMP:diphosphate phospho-alpha-D-ribosyltransferase | Uracil + PRPP -> PPi + H+ + UMP | cytosol | 2.4.2.9 | upp | -
P1,P4-bis(5'-uridyl)-tetraphosphate uridylohydrolase | H2O + UppppU -> UTP + H+ + UMP | cytosol | 3.6.1.17 | UZ73_RS12095 | -
hydrogen-carbonate:L-glutamine amido-ligase (ADP-forming, carbamate-phosphorylating) | H2O + 2 ATP + L-Glutamine + H2CO3 -> 2 ADP + Phosphate + L-Glutamate + 2 H+ + Carbamoylphosphate | cytosol | 6.3.5.5 | carA and carB | -
Carbamoyl-phosphate:L-aspartate carbamoyltransferase | L-Aspartate + Carbamoylphosphate -> Phosphate + H+ + N-Carbamoyl-L-aspartate | cytosol | 2.1.3.2 | UZ73_RS01350 | -
3-Ureidoisobutyrate amidohydrolase | H2O + 2 H+ + 3-Ureidoisobutyrate -> CO2 + NH3 + 3-Aminoisobutanoate | cytosol | 3.5.1.6 | UZ73_RS18210 | -